Path2Models BMID000000142443: Cyanoamino acid metabolism
Organism: Francisella tularensis subsp. tularensis (strain NE061598)
5 reactions and 8 genes.
The model assigns no subsystems; reactions are grouped by the KEGG pathway of their KEGG reaction, so a group may be only a fragment of its pathway. Arrows are two-way because the pipeline did not curate directions.

1. 5,10-Methylenetetrahydrofolate:glycine hydroxymethyltransferase (MNXR2619_i), EC 2.1.2.1
   (6R)-5,10-methylenetetrahydrofolate + H2O + glycine <=> L-serine + (6S)-5,6,7,8-tetrahydrofolate  (intracellular)
   Genes: NE061598_07180 or NE061598_02270

2. (5-Glutamyl)-peptide:amino-acid 5-glutamyltransferase (MNXR41383_i), EC 2.3.2.2
   H2O + gamma-Glutamyl-beta-cyanoalanine <=> H(+) + 3-cyano-L-alaninate + L-glutamate  (intracellular)
   Genes: NE061598_06840

3. gamma-Glutamyl-beta-aminopropiononitrile amidohydrolase (MNXR59575_i), EC 2.3.2.2
   H2O + gamma-glutamyl-beta-aminopropiononitrile <=> β-aminopropionitrile + L-glutamate  (intracellular)
   Genes: NE061598_06840

4. L-Asparagine amidohydrolase (MNXR842_i), EC 3.5.1.1, 3.5.1.38, 3.5.5.4
   NH4(+) + L-aspartate(1-) <=> L-asparagine zwitterion + H2O  (intracellular)
   Genes: NE061598_02590 or NE061598_02770 or NE061598_03375 or NE061598_04605 or NE061598_08135

5. L-aspartate:ammonia ligase (AMP-forming) (MNXR844_i), EC 6.3.1.1, 6.3.5.4
   H(+) + diphosphate(3-) + AMP + L-asparagine zwitterion <=> NH4(+) + ATP + L-aspartate(1-)  (intracellular)
   Genes: NE061598_02590 or NE061598_02770 or NE061598_03375 or NE061598_04605 or NE061598_08135

Genes: NE061598_02590, NE061598_02770, NE061598_03375, NE061598_04605, NE061598_08135, NE061598_07180, NE061598_02270, NE061598_06840